Path2Models BMID000000142571: Biosynthesis of ansamycins
Organism: Chlamydia trachomatis F/SotonF3
1 reaction and 1 gene.
The model assigns no subsystems; reactions are grouped by the KEGG pathway of their KEGG reaction, so a group may be only a fragment of its pathway. Arrows are two-way because the pipeline did not curate directions.

- sedoheptulose 7-phosphate(2-) + 1-deoxy-1-imino-D-erythrose 4-phosphate <=> 3-amino-3-deoxy-D-fructose 6-phosphate + D-ribose 5-phosphate in the intracellular. sedoheptulose-7-phosphate:D-glyceraldehyde-3-phosphate glycolaldehydetransferase (EC 2.2.1.-, 2.2.1.1), encoded by SOTONF3_00802.